One subsystem of reannotated_base_v3 (JBEI/OMG), a genome-scale metabolic model of an organism or community that the file does not name: 22 reactions and 21 genes.
The model file names no subsystems; reactions are grouped by the subsystem or pathway that their identifiers have in BiGG, VMH, KEGG or MetaCyc, so a group may be only a fragment of its pathway.

- Putrescine + S-Adenosylmethioninamine <-> 5-Methylthioadenosine + Spermidine in the cytosol. S-adenosylmethioninamine:putrescine 3-aminopropyltransferase (EC 2.5.1.16), encoded by Pd630_LPD1010495. Rhea 12724; KEGG R01920.
- Phosphate + 5-Methylthioadenosine <-> Adenine + methylthioribose-1-phosphate in the cytosol. S-methyl-5'-thioadenosine:phosphate S-methyl-5-thio-alpha-D-ribosyl-transferase (EC 2.4.2.28), encoded by Pd630_LPD0908892 or Pd630_LPD0901504. Rhea 11855; KEGG R01402.
- H2O + S-Adenosyl-homocysteine <-> Adenine + S-Ribosylhomocysteine in the cytosol. S-Adenosyl-L-homocysteine homocysteinylribohydrolase (EC 3.2.2.9), encoded by Pd630_LPD03100 and Pd630_LPD03100. Rhea 17808; KEGG R00194.
- S-Ribosylhomocysteine <-> Homocysteine + N-(3-Oxododecanoyl)homoserine lactone in the cytosol. S-(5-deoxy-D-ribos-5-yl)-L-homocysteine homocysteine-lyase [(4S)-4,5-dihydroxypentan-2,3-dione-forming] (EC 4.4.1.21), no gene assigned. Rhea 17756; KEGG R01291.
- Homocysteine + 5-Methyltetrahydropteroyltri-L-glutamate <-> L-Methionine + Tetrahydropteroyltri-L-glutamate in the cytosol. 5-Methyltetrahydropteroyltri-L-glutamate:L-homocysteine S-methyltransferase (EC 2.1.1.14), encoded by Pd630_LPD100379 or Pd630_LPD0908388. Rhea 21199; KEGG R04405.
- Homocysteine + 5-Methyltetrahydrofolate <-> L-Methionine + Tetrahydrofolate in the cytosol. 5-Methyltetrahydrofolate:L-homocysteine S-methyltransferase (EC 2.1.1.13), encoded by Pd630_LPD0906856. Rhea 11175; KEGG R00946.
- H2O + L-Methionine <-> NH3 + 2-Oxobutyrate + MTTL in the cytosol. L-methionine methanethiol-lyase (deaminating;2-oxobutanoate-forming) (EC 4.4.1.11), no gene assigned. Rhea 23803; KEGG R00654.
- H2O + O-Succinyl-L-homoserine <-> NH3 + Succinate + 2-Oxobutyrate in the cytosol. O-Succinyl-L-homoserine succinate-lyase (deaminating; 2-oxobutanoate-forming) (EC 2.5.1.48), no gene assigned. KEGG R00999.
- H2S + O-Succinyl-L-homoserine <-> Succinate + Homocysteine in the cytosol. O4-succinyl-L-homoserine:hydrogen sulfide (EC 2.5.1.-, 2.5.1.48), encoded by Pd630_LPD0904598 or Pd630_LPD100562 or Pd630_LPD1010408. Rhea 27829; KEGG R01288.
- L-Cysteine + O-Succinyl-L-homoserine <-> L-Cystathionine + Succinate in the cytosol. O-Succinyl-L-homoserine succinate-lyase (adding cysteine) (EC 2.5.1.48, 4.2.99.9), no gene assigned. Rhea 20400; KEGG R03260.
- Homocysteine + O-Acetyl-L-serine <-> L-Cystathionine + Acetate in the cytosol. O3-acetyl-L-serine:L-homocysteine S-(2-amino-2-carboxyethyl)transferase (EC 2.5.1.134), no gene assigned. Rhea 32746; KEGG R10305.
- H2S + O-Acetyl-L-serine <-> L-Cysteine + Acetate in the cytosol. O3-acetyl-L-serine:hydrogen-sulfide 2-amino-2-carboxyethyltransferase (EC 2.5.1.47, 2.5.1.65), no gene assigned. Rhea 14832; KEGG R00897.
- NADP + GSH + L-Cysteine <-> NADPH + S-Glutathionyl-L-cysteine in the cytosol. L-cysteine,glutathione:NADP+ oxidoreductase (disulfide-forming) (EC 1.8.1.10, 1.8.1.9), no gene assigned. KEGG R00900.
- H2O + L-Cysteine <-> NH3 + Pyruvate + H2S in the cytosol. L-Cysteine hydrogen-sulfide-lyase (deaminating; pyruvate-forming) (EC 4.4.1.1, 4.4.1.8), encoded by Pd630_LPD03174 or Pd630_LPD02472. Rhea 24934; KEGG R00782.
- L-Cystathionine + H2O <-> Homocysteine + Pyruvate + NH3 in the cytosol. CYSTATHIONINE-BETA-LYASE-RXN (EC 4.4.1.8), no gene assigned. Rhea 13968; KEGG R01286.
- H2O + S-Adenosyl-homocysteine <-> Homocysteine + Adenosine in the cytosol. Adenosylhomocysteinase (EC 3.3.1.1), encoded by Pd630_LPD110947 or (Pd630_LPD12034 or Pd630_LPD12025 or Pd630_LPD12066 or Pd630_LPD12065). Rhea 21711; KEGG R00192.
- Phosphate + PPi + S-Adenosyl-L-methionine <-> H2O + ATP + L-Methionine in the cytosol. Methionine adenosyltransferase (EC 2.5.1.6), encoded by Pd630_LPD09003715. Rhea 21083; KEGG R00177.
- Acetyl-CoA + L-Homoserine <-> CoA + O-Acetyl-L-homoserine in the cytosol. Acetyl-CoA:L-homoserine O-acetyltransferase (EC 2.3.1.31), encoded by Pd630_LPD0904597 or Pd630_LPD09004849. Rhea 13704; KEGG R01776.
- H2O + NAD + 3-Sulfinoalanine <-> NADH + NH3 + H+ + 3-Sulfinopyruvate in the cytosol. rxn01905 (EC 1.4.1.-), encoded by Pd630_LPD09001715. KEGG R02618.
- Acetyl-CoA + L-Serine <-> CoA + O-Acetyl-L-serine in the cytosol. serine acetyltransferase (EC 2.3.1.30), no gene assigned. Rhea 24563; KEGG R00586.
- S-Adenosyl-L-methionine <-> S-Adenosyl-homocysteine in the cytosol. S-adenosyl-L-methionine:premithramycin-A3' C-methyltransferase (EC 2.1.1.-), no gene assigned. KEGG R06719, R10404.
- Succinyl-CoA + L-Homoserine <-> CoA + O-Succinyl-L-homoserine in the cytosol. Homoserine O-Succinyltransferase (EC 2.3.1.46), no gene assigned. Rhea 22011; KEGG R01777.

Subsystem: Cysteine and methionine metabolism